# Cardiolipin Biosynthesis CL(18:1(11Z)/18:1(11Z)/22:5(4Z,7Z,10Z,13Z,16Z)/16:0) (SMP0070472, PW071488)

Organism: Mus musculus
Category: Metabolite Pathway / Metabolic
Propagated by homology from SMP0028576

## Description
Cardiolipin (CL) is an important component of the inner mitochondrial membrane where it constitutes about 20% of the total lipid composition. It is essential for the optimal function of numerous enzymes that are involved in mitochondrial energy metabolism (Wikipedia). Cardiolipin biosynthesis occurs mainly in the mitochondria, but there also exists an alternative synthesis route for CDP-diacylglycerol that takes place in the endoplasmic reticulum. This second route may supplement this pathway. All membrane-localized enzymes are coloured dark green in the image. First, dihydroxyacetone phosphate (or glycerone phosphate) from glycolysis is used by the cytosolic enzyme glycerol-3-phosphate dehydrogenase [NAD(+)] to synthesize sn-glycerol 3-phosphate. Second, the mitochondrial outer membrane enzyme glycerol-3-phosphate acyltransferase esterifies an acyl-group to the sn-1 position of sn-glycerol 3-phosphate to form 1-acyl-sn-glycerol 3-phosphate (lysophosphatidic acid or LPA). Third, the enzyme 1-acyl-sn-glycerol-3-phosphate acyltransferase converts LPA into phosphatidic acid (PA or 1,2-diacyl-sn-glycerol 3-phosphate) by esterifying an acyl-group to the sn-2 position of the glycerol backbone. PA is then transferred to the inner mitochondrial membrane to continue cardiolipin synthesis. Fourth, magnesium-dependent phosphatidate cytidylyltransferase catalyzes the conversion of PA into CDP-diacylglycerol. Fifth, CDP-diacylglycerol--glycerol-3-phosphate 3-phosphatidyltransferase synthesizes phosphatidylglycerophosphate (PGP). Sixth, phosphatidylglycerophosphatase and protein-tyrosine phosphatase dephosphorylates PGP to form phosphatidylglycerol (PG). Last, cardiolipin synthase catalyzes the synthesis of cardiolipin by transferring a phosphatidyl group from a second CDP-diacylglycerol to PG. It requires a divalent metal cation cofactor.

## Proteins
Glycerol-3-phosphate acyltransferase 1, mitochondrial (Gpam, Q61586); Phosphatidylglycerophosphatase and protein-tyrosine phosphatase 1 (Ptpmt1, Q66GT5); CDP-diacylglycerol--glycerol-3-phosphate 3-phosphatidyltransferase, mitochondrial (Pgs1, Q8BHF7); Phosphatidate cytidylyltransferase 2 (Cds2, Q99L43); 1-acyl-sn-glycerol-3-phosphate acyltransferase epsilon (Agpat5, Q9D1E8); Cardiolipin synthase (CMP-forming) (Crls1, Q80ZM8); Glycerol-3-phosphate dehydrogenase [NAD(+)], cytoplasmic (Gpd1, P13707)

## Metabolites
CDP-DG(18:1(11Z)/18:1(11Z)); CDP-DG(22:5(4Z,7Z,10Z,13Z,16Z)/16:0); CL(18:1(11Z)/18:1(11Z)/22:5(4Z,7Z,10Z,13Z,16Z)/16:0); Coenzyme A; Cytidine monophosphate; Cytidine triphosphate; Dihydroxyacetone phosphate; Glycerol 3-phosphate; Hydrogen Ion; LPA(18:1(11Z)/0:0); NAD; NADH; PA(18:1(11Z)/18:1(11Z)); PG(18:1(11Z)/18:1(11Z)); PGP(18:1(11Z)/18:1(11Z)); Phosphate; Pyrophosphate; Water; cis-Vaccenoyl-CoA

## Reactions
1. NADH + Dihydroxyacetone phosphate + Hydrogen Ion => NAD + Glycerol 3-phosphate; catalyst: Glycerol-3-phosphate dehydrogenase [NAD(+)], cytoplasmic (Gpd1)
2. Glycerol 3-phosphate + cis-Vaccenoyl-CoA => Coenzyme A + LPA(18:1(11Z)/0:0); catalyst: Glycerol-3-phosphate acyltransferase 1, mitochondrial (Gpam)
3. LPA(18:1(11Z)/0:0) + cis-Vaccenoyl-CoA => Coenzyme A + PA(18:1(11Z)/18:1(11Z)); catalyst: 1-acyl-sn-glycerol-3-phosphate acyltransferase epsilon (Agpat5)
4. Transport: PA(18:1(11Z)/18:1(11Z)) [Mitochondrial Outer Membrane] => PA(18:1(11Z)/18:1(11Z)) [Mitochondrial Inner Membrane]
5. Cytidine triphosphate + PA(18:1(11Z)/18:1(11Z)) => Pyrophosphate + CDP-DG(18:1(11Z)/18:1(11Z)); catalyst: Phosphatidate cytidylyltransferase 2 (Cds2); EC 2.7.7.41
6. CDP-DG(18:1(11Z)/18:1(11Z)) + Glycerol 3-phosphate => Cytidine monophosphate + PGP(18:1(11Z)/18:1(11Z)); catalyst: CDP-diacylglycerol--glycerol-3-phosphate 3-phosphatidyltransferase, mitochondrial (Pgs1); EC 2.7.8.5
7. Water + PGP(18:1(11Z)/18:1(11Z)) => Phosphate + PG(18:1(11Z)/18:1(11Z)); catalyst: Phosphatidylglycerophosphatase and protein-tyrosine phosphatase 1 (Ptpmt1)
8. CDP-DG(22:5(4Z,7Z,10Z,13Z,16Z)/16:0) + PG(18:1(11Z)/18:1(11Z)) => Cytidine monophosphate + CL(18:1(11Z)/18:1(11Z)/22:5(4Z,7Z,10Z,13Z,16Z)/16:0); catalyst: Cardiolipin synthase (CMP-forming) (Crls1)

## Linked pathways
Glycolysis via Dihydroxyacetone phosphate

## References
PMID 22409430